Pantothenate and CoA biosynthesis in Staphylococcus haemolyticus JCSC1435
Subsystem of 279808.8 (emmamglass/PATHGENN), a genome-scale metabolic model of Staphylococcus haemolyticus JCSC1435. It holds 14 reactions and 14 genes.
The model file names no subsystems; reactions are grouped by the subsystem or pathway that their identifiers have in BiGG, VMH, KEGG or MetaCyc, so a group may be only a fragment of its pathway.
Identifiers like sha:SH0615 are KEGG genes, often of other species, which seem to stand in for this genome's matching genes.

reaction | equation | compartment | EC | gene rule | PMID
rxn37906_c: (R)-Pantoate:NADP+ 2-oxidoreductase | NADP + Pantoate <=> NADPH + 2-Dehydropantoate + H+ | cytosol | 1.1.1.169 | sha:SH0615 or sha:SH0180 | -
rxn30578_c: 3-CH3-2-OXOBUTANOATE-OH-CH3-XFER-RXN | H2O + 3-Methyl-2-oxobutanoate + 5-10-Methylenetetrahydrofolate <=> Tetrahydrofolate + 2-Dehydropantoate | cytosol | 2.1.2.11 | sha:SH0181 | -
rxn33164_c: Acetolactate Synthase | 2 Pyruvate + H+ => ALCTT + CO2 | cytosol | 2.2.1.6 | sha:SH0461 or sha:SH0979 or sha:SH0978 | -
rxn33637_c: 2,3-Dihydroxy-3-Methylbutanoate:Nadp+ Oxidoreductase (Isomerizing) | NADPH + H+ + ALCTT <=> 2,3-Dihydroxy-isovalerate + NADP | cytosol | 1.1.1.86 | sha:SH0977 | -
rxn32553_c: 2,3-Dihydroxy-3-methylbutanoate hydro-lyase | 2,3-Dihydroxy-isovalerate => H2O + 3-Methyl-2-oxobutanoate | cytosol | 4.2.1.9 | sha:SH0980 | -
rxn02128_c: ATP:pantothenate 4'-phosphotransferase | Pantetheine + ATP <=> Phosphopantetheine + ADP + H+ | cytosol | 2.7.1.33, 2.7.1.34 | sha:SH0905 | -
rxn02176_c: Dephospho-CoA nucleotidohydrolase | Dephospho-CoA + H2O <=> Phosphopantetheine + AMP + 2 H+ | cytosol | 3.6.1.9 | cug:C1N91_03625 | -
rxn32643_c: Pantetheine-Phosphate Adenylyltransferase | ATP + Phosphopantetheine => PPi + Dephospho-CoA | cytosol | 2.7.7.3 | sha:SH1828 | -
rxn33067_c: Dephospho-Coa Kinase | ATP + Dephospho-CoA => ADP + CoA + H+ | cytosol | 2.7.1.24 | sha:SH1236 | -
rxn12510_c: ATP:pantothenate 4'-phosphotransferase | ATP + PAN <=> 4-phosphopantothenate + ADP + H+ | cytosol | 2.7.1.33 | sha:SH0905 | -
rxn09177_c: (R)-4'-Phosphopantothenate:L-Cysteine Ligase | 4-phosphopantothenate + CTP + L-Cysteine => PPi + CMP + 2 H+ + (R)-4'-Phosphopantothenoyl-L-cysteine | cytosol | 6.3.2.5 | sha:SH1703 | -
rxn03047_c: ATP:pantothenate 4'-phosphotransferase | N-Pantothenoylcysteine + ATP <=> (R)-4'-Phosphopantothenoyl-L-cysteine + ADP + H+ | cytosol | 2.7.1.33 | sha:SH0905 | -
rxn02341_c: N-[(R)-4'-Phosphopantothenoyl]-L-cysteine carboxy-lyase | (R)-4'-Phosphopantothenoyl-L-cysteine + H+ => CO2 + Phosphopantetheine | cytosol | 4.1.1.36 | sha:SH1703 | -
rxn06023_c: CoA:apo-[acyl-carrier-protein] pantetheinephosphotransferase | apo-ACP + CoA <=> ACP + Adenosine 3-5-bisphosphate | cytosol | 2.7.8.-, 2.7.8.7 | sha:SH0960 | -